One subsystem of KBase model GCF_000831485.1, a genome-scale metabolic model of Streptococcus iniae: 3 reactions and 5 genes.
The model file names no subsystems; reactions are grouped by the subsystem or pathway that their identifiers have in BiGG, VMH, KEGG or MetaCyc, so a group may be only a fragment of its pathway.

reaction | equation | compartment | EC | gene rule | PMID
propanoyl-CoA:formate C-propanoyltransferase | CoA + 2-Oxobutyrate <=> Formate + Propionyl-CoA | cytosol | 2.3.1.-, 2.3.1.54 | pflB [SI82_RS08715] and cutC [SI82_RS01350] and SI82_RS01020 | -
propanoyl-CoA:phosphate propanoyltransferase | Phosphate + Propionyl-CoA <=> CoA + Propionyl phosphate | cytosol | 2.3.1.-, 2.3.1.222, 2.3.1.8 | pta [SI82_RS05205] | -
ATP:propanoate phosphotransferase | ATP + Propionate <=> ADP + Propionyl phosphate | cytosol | 2.7.2.1, 2.7.2.15 | SI82_RS00875 | -

Genes: pflB, cutC, SI82_RS01020, pta, SI82_RS00875

Subsystem: Propanoate metabolism